One subsystem of 1174 (emmaatlls/git_repository_emma), a genome-scale metabolic model of an organism or community that the file does not name: 8 reactions and 2 genes.
The model file names no subsystems; reactions are grouped by the subsystem or pathway that their identifiers have in BiGG, VMH, KEGG or MetaCyc, so a group may be only a fragment of its pathway.

- H2O + Nicotinamide adenine dinucleotide - reduced → (R)-NADHX in the cytosol. NADH hydratase, encoded by CMLODL_05241 (can also be spontaneous).
- Adenosine 5'-(3-{5-[(2S)-5-carbamoyl-2-hydroxy-3,4-dihydropyridin-1-yl]-5-deoxy-?-D-ribofuranosyl} dihydrogen diphosphate) ⇌ (R)-NADHX in the cytosol. NADHX epimerase, encoded by CMLODL_03025.
- H2O + Nicotinamide adenine dinucleotide - reduced → Adenosine 5'-(3-{5-[(2S)-5-carbamoyl-2-hydroxy-3,4-dihydropyridin-1-yl]-5-deoxy-?-D-ribofuranosyl} dihydrogen diphosphate) in the cytosol. NADH hydratase, encoded by CMLODL_05241 (can also be spontaneous).
- ADP + Adenosine 5'-(3-{5-[(2S)-5-carbamoyl-2-hydroxy-3,4-dihydropyridin-1-yl]-5-deoxy-?-D-ribofuranosyl} dihydrogen diphosphate) → AMP + H+ + Nicotinamide adenine dinucleotide - reduced + Phosphate in the cytosol. NADHX dehydratase, encoded by CMLODL_03025.
- H2O + Nicotinamide adenine dinucleotide phosphate - reduced → (R)-NADPHX in the cytosol. NADPH hydratase, encoded by CMLODL_05241 (can also be spontaneous).
- (R)-NADPHX ⇌ (S)-NADPHX in the cytosol. NADPHX epimerase, encoded by CMLODL_03025.
- ADP + (S)-NADPHX → AMP + H+ + Nicotinamide adenine dinucleotide phosphate - reduced + Phosphate in the cytosol. NADPHX dehydratase, encoded by CMLODL_03025.
- H2O + Nicotinamide adenine dinucleotide phosphate - reduced → (S)-NADPHX in the cytosol. NADPH hydratase, encoded by CMLODL_05241 (can also be spontaneous).

Genes: CMLODL_05241, CMLODL_03025

Subsystem: Metabolite Repair